AGORA2 Escherichia coli E24377A: Transport, periplasmatic (part 6 of 6)
Organism: Escherichia coli E24377A
1163 reactions.

- proton [periplasm] + SCH 57871 Glucuronide [periplasm] → proton [cytosol] + SCH 57871 Glucuronide [cytosol]. Glucuronate transport in via proton symport SCH 57871 Glucuronide, periplasmatic, no gene assigned.
- SCH 57871 [cytosol] → SCH 57871 [periplasm]. beta-glucuronidase reaction product export SCH 57871, periplasmatic, no gene assigned.
- SCH 57871 [extracellular space] ⇌ SCH 57871 [periplasm]. SCH 57871 diffusion extracellular to periplasm, no gene assigned.
- selenite [extracellular space] ⇌ selenite [periplasm]. selenite diffusion extracellular to periplasm, no gene assigned.
- selenate [extracellular space] ⇌ selenate [periplasm]. selenate diffusion extracellular to periplasm, no gene assigned.
- D-serine [extracellular space] ⇌ D-serine [periplasm]. D-serine diffusion extracellular to periplasm, no gene assigned.
- proton [periplasm] + D-serine [periplasm] ⇌ proton [cytosol] + D-serine [cytosol]. d_Serine transport via proton symport, periplasmatic, no gene assigned.
- L-serine [extracellular space] ⇌ L-serine [periplasm]. L-serine diffusion extracellular to periplasm, no gene assigned.
- proton [periplasm] + L-serine [periplasm] → proton [cytosol] + L-serine [cytosol]. Major Facilitator (Mfs) Tcdb:2.A.18.8.1, periplasmatic, no gene assigned.
- L-serine [periplasm] ⇌ L-serine [cytosol]. Major Facilitator (Mfs) Tcdb:2.A.1.44.1, periplasmatic, no gene assigned.
- Nw 1689 Acyl Glucuronide [extracellular space] ⇌ Nw 1689 Acyl Glucuronide [periplasm]. Nw 1689 Acyl Glucuronide diffusion extracellular to periplasm, no gene assigned.
- proton [periplasm] + Nw 1689 Acyl Glucuronide [periplasm] → proton [cytosol] + Nw 1689 Acyl Glucuronide [cytosol]. Glucuronate transport in via proton symport Nw 1689 Acyl Glucuronide, periplasmatic, no gene assigned.
- Nw 1689 (N-Dealkylated Safinamide) [cytosol] → Nw 1689 (N-Dealkylated Safinamide) [periplasm]. beta-glucuronidase reaction product export Nw 1689 (N-Dealkylated Safinamide), periplasmatic, no gene assigned.
- Nw 1689 (N-Dealkylated Safinamide) [extracellular space] ⇌ Nw 1689 (N-Dealkylated Safinamide) [periplasm]. Nw 1689 (N-Dealkylated Safinamide) diffusion extracellular to periplasm, no gene assigned.
- Sulfathiazole Glucuronide [extracellular space] ⇌ Sulfathiazole Glucuronide [periplasm]. Sulfathiazole Glucuronide diffusion extracellular to periplasm, no gene assigned.
- proton [periplasm] + Sulfathiazole Glucuronide [periplasm] → proton [cytosol] + Sulfathiazole Glucuronide [cytosol]. Glucuronate transport in via proton symport Sulfathiazole Glucuronide, periplasmatic, no gene assigned.
- Sulfathiazole [cytosol] → Sulfathiazole [periplasm]. beta-glucuronidase reaction product export Sulfathiazole, periplasmatic, no gene assigned.
- Sulfathiazole [extracellular space] ⇌ Sulfathiazole [periplasm]. Sulfathiazole diffusion extracellular to periplasm, no gene assigned.
- Siroheme [extracellular space] ⇌ Siroheme [periplasm]. Siroheme diffusion extracellular to periplasm, no gene assigned.
- ATP [cytosol] + Water [cytosol] + Siroheme [periplasm] → ADP [cytosol] + proton [cytosol] + hydrogenphosphate [cytosol] + Siroheme [cytosol]. Siroheme transport via ABC system, periplasmatic, no gene assigned.
- simvastatin-acyl-glucuronide [extracellular space] ⇌ simvastatin-acyl-glucuronide [periplasm]. simvastatin-acyl-glucuronide diffusion extracellular to periplasm, no gene assigned.
- proton [periplasm] + simvastatin-acyl-glucuronide [periplasm] → proton [cytosol] + simvastatin-acyl-glucuronide [cytosol]. Glucuronate transport in via proton symport simvastatin-acyl-glucuronide, periplasmatic, no gene assigned.
- 2-Sulfamoylacetylphenol Glucuronide [extracellular space] ⇌ 2-Sulfamoylacetylphenol Glucuronide [periplasm]. 2-Sulfamoylacetylphenol Glucuronide diffusion extracellular to periplasm, no gene assigned.
- proton [periplasm] + 2-Sulfamoylacetylphenol Glucuronide [periplasm] → proton [cytosol] + 2-Sulfamoylacetylphenol Glucuronide [cytosol]. Glucuronate transport in via proton symport 2-Sulfamoylacetylphenol Glucuronide, periplasmatic, no gene assigned.
- 2-Sulfamoylacetylphenol [cytosol] → 2-Sulfamoylacetylphenol [periplasm]. beta-glucuronidase reaction product export 2-Sulfamoylacetylphenol, periplasmatic, no gene assigned.
- 2-Sulfamoylacetylphenol [extracellular space] ⇌ 2-Sulfamoylacetylphenol [periplasm]. 2-Sulfamoylacetylphenol diffusion extracellular to periplasm, no gene assigned.
- simvastatin dihydroxy acid form [cytosol] → simvastatin dihydroxy acid form [periplasm]. beta-glucuronidase reaction product export simvastatin dihydroxy acid form, periplasmatic, no gene assigned.
- simvastatin dihydroxy acid form [extracellular space] ⇌ simvastatin dihydroxy acid form [periplasm]. simvastatin dihydroxy acid form diffusion extracellular to periplasm, no gene assigned.
- SN38 glucuronide [extracellular space] ⇌ SN38 glucuronide [periplasm]. SN38 glucuronide diffusion extracellular to periplasm, no gene assigned.
- proton [periplasm] + SN38 glucuronide [periplasm] → proton [cytosol] + SN38 glucuronide [cytosol]. Glucuronate transport in via proton symport SN38 glucuronide, periplasmatic, no gene assigned.
- SN-38 [cytosol] → SN-38 [periplasm]. beta-glucuronidase reaction product export SN-38 (active metabolite of irinotecan), periplasmatic, no gene assigned.
- SN-38 [extracellular space] ⇌ SN-38 [periplasm]. SN-38 diffusion extracellular to periplasm, no gene assigned.
- sulfate [extracellular space] ⇌ sulfate [periplasm]. sulfate diffusion extracellular to periplasm, no gene assigned.
- proton [periplasm] + sulfate [periplasm] ⇌ proton [cytosol] + sulfate [cytosol]. sulfate transport in via proton symport, periplasmatic, no gene assigned.
- ATP [cytosol] + Water [cytosol] + sulfate [periplasm] → ADP [cytosol] + proton [cytosol] + hydrogenphosphate [cytosol] + sulfate [cytosol]. sulfate transport via ABC system, periplasmatic (EC 3.6.3.25), no gene assigned.
- Spermidine [extracellular space] ⇌ Spermidine [periplasm]. Spermidine diffusion extracellular to periplasm, no gene assigned.
- ATP [cytosol] + Water [cytosol] + Spermidine [periplasm] → ADP [cytosol] + proton [cytosol] + hydrogenphosphate [cytosol] + Spermidine [cytosol]. spermidine transport via ABC system, periplasmatic (EC 3.6.3.31), no gene assigned.
- Spermidine [cytosol] → Spermidine [periplasm]. spermidine excretion (cytosol to extracellular), periplasmatic, no gene assigned.
- Sulfinpyrazone Glucuronide [extracellular space] ⇌ Sulfinpyrazone Glucuronide [periplasm]. Sulfinpyrazone Glucuronide diffusion extracellular to periplasm, no gene assigned.
- proton [periplasm] + Sulfinpyrazone Glucuronide [periplasm] → proton [cytosol] + Sulfinpyrazone Glucuronide [cytosol]. Glucuronate transport in via proton symport Sulfinpyrazone Glucuronide, periplasmatic, no gene assigned.
- Sulfinpyrazone Sulfone Glucuronide [extracellular space] ⇌ Sulfinpyrazone Sulfone Glucuronide [periplasm]. Sulfinpyrazone Sulfone Glucuronide diffusion extracellular to periplasm, no gene assigned.
- proton [periplasm] + Sulfinpyrazone Sulfone Glucuronide [periplasm] → proton [cytosol] + Sulfinpyrazone Sulfone Glucuronide [cytosol]. Glucuronate transport in via proton symport Sulfinpyrazone Sulfone Glucuronide, periplasmatic, no gene assigned.
- Sulfinpyrazone Sulfone [cytosol] → Sulfinpyrazone Sulfone [periplasm]. beta-glucuronidase reaction product export Sulfinpyrazone Sulfone, periplasmatic, no gene assigned.
- Sulfinpyrazone Sulfone [extracellular space] ⇌ Sulfinpyrazone Sulfone [periplasm]. Sulfinpyrazone Sulfone diffusion extracellular to periplasm, no gene assigned.
- Sulfinpyrazone [cytosol] → Sulfinpyrazone [periplasm]. beta-glucuronidase reaction product export Sulfinpyrazone, periplasmatic, no gene assigned.
- Sulfinpyrazone [extracellular space] ⇌ Sulfinpyrazone [periplasm]. Sulfinpyrazone diffusion extracellular to periplasm, no gene assigned.
- Sitagliptin M3 (Ether Glucuronide Conjugate Of A Hydroxylated Derivative) [extracellular space] ⇌ Sitagliptin M3 (Ether Glucuronide Conjugate Of A Hydroxylated Derivative) [periplasm]. Sitagliptin M3 (Ether Glucuronide Conjugate Of A Hydroxylated Derivative) diffusion extracellular to periplasm, no gene assigned.
- proton [periplasm] + Sitagliptin M3 (Ether Glucuronide Conjugate Of A Hydroxylated Derivative) [periplasm] → proton [cytosol] + Sitagliptin M3 (Ether Glucuronide Conjugate Of A Hydroxylated Derivative) [cytosol]. Glucuronate transport in via proton symport Sitagliptin M3 (Ether Glucuronide Conjugate Of A Hydroxylated Derivative), periplasm... <Preview truncated at 128 characters>, no gene assigned.
- Sitagliptin M4 (N-Carbomyl Glucuronide Conjugate) [extracellular space] ⇌ Sitagliptin M4 (N-Carbomyl Glucuronide Conjugate) [periplasm]. Sitagliptin M4 (N-Carbomyl Glucuronide Conjugate) diffusion extracellular to periplasm, no gene assigned.
- proton [periplasm] + Sitagliptin M4 (N-Carbomyl Glucuronide Conjugate) [periplasm] → proton [cytosol] + Sitagliptin M4 (N-Carbomyl Glucuronide Conjugate) [cytosol]. Glucuronate transport in via proton symport Sitagliptin M4 (N-Carbomyl Glucuronide Conjugate), periplasmatic, no gene assigned.
- Sitagliptin [cytosol] → Sitagliptin [periplasm]. beta-glucuronidase reaction product export Sitagliptin, periplasmatic, no gene assigned.
- Sitagliptin [extracellular space] ⇌ Sitagliptin [periplasm]. Sitagliptin diffusion extracellular to periplasm, no gene assigned.
- Stachyose [extracellular space] ⇌ Stachyose [periplasm]. Stachyose diffusion extracellular to periplasm, no gene assigned.
- ATP [cytosol] + Water [cytosol] + Stachyose [periplasm] → ADP [cytosol] + proton [cytosol] + hydrogenphosphate [cytosol] + Stachyose [cytosol]. stachyose transport via ABC system (import), periplasmatic, no gene assigned.
- Sucrose [extracellular space] ⇌ Sucrose [periplasm]. Sucrose diffusion extracellular to periplasm, no gene assigned.
- Phosphoenolpyruvate [cytosol] + Sucrose [periplasm] → Pyruvate [cytosol] + Sucrose 6-phosphate [cytosol]. sucrose transport via PEP:Pyr PTS, periplasmatic, no gene assigned.
- sulfoacetate [extracellular space] ⇌ sulfoacetate [periplasm]. sulfoacetate diffusion extracellular to periplasm, no gene assigned.
- ATP [cytosol] + Water [cytosol] + sulfoacetate [periplasm] → ADP [cytosol] + proton [cytosol] + hydrogenphosphate [cytosol] + sulfoacetate [cytosol]. sulfoacetate transport via ABC system, periplasmatic, no gene assigned.
- S-4-Hydroxywarfarin Glucuronate [extracellular space] ⇌ S-4-Hydroxywarfarin Glucuronate [periplasm]. S-4-Hydroxywarfarin Glucuronate diffusion extracellular to periplasm, no gene assigned.
- S-4-Hydroxywarfarin Glucuronate [periplasm] + proton [periplasm] → S-4-Hydroxywarfarin Glucuronate [cytosol] + proton [cytosol]. Glucuronate transport in via proton symport S-4-Hydroxywarfarin Glucuronate, periplasmatic, no gene assigned.
- S-4-Hydroxywarfarin [cytosol] → S-4-Hydroxywarfarin [periplasm]. beta-glucuronidase reaction product export S-4-Hydroxywarfarin, periplasmatic, no gene assigned.
- S-4-Hydroxywarfarin [extracellular space] ⇌ S-4-Hydroxywarfarin [periplasm]. S-4-Hydroxywarfarin diffusion extracellular to periplasm, no gene assigned.
- S-6-Hydroxywarfarin Glucuronate [extracellular space] ⇌ S-6-Hydroxywarfarin Glucuronate [periplasm]. S-6-Hydroxywarfarin Glucuronate diffusion extracellular to periplasm, no gene assigned.
- S-6-Hydroxywarfarin Glucuronate [periplasm] + proton [periplasm] → S-6-Hydroxywarfarin Glucuronate [cytosol] + proton [cytosol]. Glucuronate transport in via proton symport S-6-Hydroxywarfarin Glucuronate, periplasmatic, no gene assigned.
- S-6-Hydroxywarfarin [cytosol] → S-6-Hydroxywarfarin [periplasm]. beta-glucuronidase reaction product export S-6-Hydroxywarfarin, periplasmatic, no gene assigned.
- S-6-Hydroxywarfarin [extracellular space] ⇌ S-6-Hydroxywarfarin [periplasm]. S-6-Hydroxywarfarin diffusion extracellular to periplasm, no gene assigned.
- D-Tagaturonate [extracellular space] ⇌ D-Tagaturonate [periplasm]. D-Tagaturonate diffusion extracellular to periplasm, no gene assigned.
- ATP [cytosol] + Water [cytosol] + D-Tagaturonate [periplasm] → ADP [cytosol] + proton [cytosol] + hydrogenphosphate [cytosol] + D-Tagaturonate [cytosol]. D-Tagaturonate transport via ABC system, periplasmatic, no gene assigned.
- N-(2-Methyl-3-Chlorophenyl)-Anthranilic Acid [extracellular space] ⇌ N-(2-Methyl-3-Chlorophenyl)-Anthranilic Acid [periplasm]. N-(2-Methyl-3-Chlorophenyl)-Anthranilic Acid diffusion extracellular to periplasm, no gene assigned.
- proton [periplasm] + N-(2-Methyl-3-Chlorophenyl)-Anthranilic Acid [periplasm] → proton [cytosol] + N-(2-Methyl-3-Chlorophenyl)-Anthranilic Acid [cytosol]. Glucuronate transport in via proton symport N-(2-Methyl-3-Chlorophenyl)-Anthranilic Acid, periplasmatic, no gene assigned.
- Taurine [extracellular space] ⇌ Taurine [periplasm]. Taurine diffusion extracellular to periplasm, no gene assigned.
- ATP [cytosol] + Water [cytosol] + Taurine [periplasm] → ADP [cytosol] + proton [cytosol] + hydrogenphosphate [cytosol] + Taurine [cytosol]. taurine transport via ABC system, periplasmatic (EC 3.6.3.36), no gene assigned.
- taurocholate [extracellular space] ⇌ taurocholate [periplasm]. Taurocholate diffusion extracellular to periplasm, no gene assigned.
- taurochenodeoxycholate [extracellular space] ⇌ taurochenodeoxycholate [periplasm]. taurochenodeoxycholate diffusion extracellular to periplasm, no gene assigned.
- Taurodeoxycholic acid [extracellular space] ⇌ Taurodeoxycholic acid [periplasm]. Taurodeoxycholic acid diffusion extracellular to periplasm, no gene assigned.
- Troglitazone Glucuronide [extracellular space] ⇌ Troglitazone Glucuronide [periplasm]. Troglitazone Glucuronide diffusion extracellular to periplasm, no gene assigned.
- proton [periplasm] + Troglitazone Glucuronide [periplasm] → proton [cytosol] + Troglitazone Glucuronide [cytosol]. Glucuronate transport in via proton symport Troglitazone Glucuronide, periplasmatic, no gene assigned.
- Troglitazone [cytosol] → Troglitazone [periplasm]. beta-glucuronidase reaction product export Troglitazone, periplasmatic, no gene assigned.
- Troglitazone [extracellular space] ⇌ Troglitazone [periplasm]. Troglitazone diffusion extracellular to periplasm, no gene assigned.
- 5,6,7,8-Tetrahydrofolate [cytosol] → 5,6,7,8-Tetrahydrofolate [periplasm]. Tetrahydrofolate secretion, periplasmatic, no gene assigned.
- 5,6,7,8-Tetrahydrofolate [extracellular space] ⇌ 5,6,7,8-Tetrahydrofolate [periplasm]. 5,6,7,8-Tetrahydrofolate diffusion extracellular to periplasm, no gene assigned.
- Thiamin [extracellular space] ⇌ Thiamin [periplasm]. Thiamin diffusion extracellular to periplasm, no gene assigned.
- ATP [cytosol] + Water [cytosol] + Thiamin [periplasm] → ADP [cytosol] + proton [cytosol] + hydrogenphosphate [cytosol] + Thiamin [cytosol]. thiamine transport via ABC system, periplasmatic, no gene assigned.
- Thiamin [cytosol] → Thiamin [periplasm]. Thiamine export via diffusion, periplasmatic, no gene assigned.
- L-threonine [extracellular space] ⇌ L-threonine [periplasm]. L-threonine diffusion extracellular to periplasm, no gene assigned.
- proton [periplasm] + L-threonine [periplasm] ⇌ proton [cytosol] + L-threonine [cytosol]. L-threonine reversible transport via proton symport, periplasmatic, no gene assigned.
- thiomethyl-sulphoxide-conjugate-acetaminophen [cytosol] → thiomethyl-sulphoxide-conjugate-acetaminophen [periplasm]. beta-glucuronidase reaction product export thiomethyl-sulphoxide-conjugate-acetaminophen, periplasmatic, no gene assigned.
- thiomethyl-sulphoxide-conjugate-acetaminophen [extracellular space] ⇌ thiomethyl-sulphoxide-conjugate-acetaminophen [periplasm]. thiomethyl-sulphoxide-conjugate-acetaminophen diffusion extracellular to periplasm, no gene assigned.
- Thymidine [extracellular space] ⇌ Thymidine [periplasm]. Thymidine diffusion extracellular to periplasm, no gene assigned.
- proton [periplasm] + Thymidine [periplasm] ⇌ proton [cytosol] + Thymidine [cytosol]. Thymidine Transport in via Proton Symport Reversible, periplasmatic, no gene assigned.
- Sodium [periplasm] + Thymidine [periplasm] → Sodium [cytosol] + Thymidine [cytosol]. Thymidine Transport in via Sodium Symport, periplasmatic, no gene assigned.
- Tolfenamic Acid 1A [cytosol] → Tolfenamic Acid 1A [periplasm]. beta-glucuronidase reaction product export Tolfenamic Acid 1A, periplasmatic, no gene assigned.
- Tolfenamic Acid 1A [extracellular space] ⇌ Tolfenamic Acid 1A [periplasm]. Tolfenamic Acid 1A diffusion extracellular to periplasm, no gene assigned.
- Tolfenamic Acid 1B [cytosol] → Tolfenamic Acid 1B [periplasm]. beta-glucuronidase reaction product export Tolfenamic Acid 1B, periplasmatic, no gene assigned.
- Tolfenamic Acid 1B [extracellular space] ⇌ Tolfenamic Acid 1B [periplasm]. Tolfenamic Acid 1B diffusion extracellular to periplasm, no gene assigned.
- Tolfenamic Acid 1X [cytosol] → Tolfenamic Acid 1X [periplasm]. beta-glucuronidase reaction product export Tolfenamic Acid 1X, periplasmatic, no gene assigned.
- Tolfenamic Acid 1X [extracellular space] ⇌ Tolfenamic Acid 1X [periplasm]. Tolfenamic Acid 1X diffusion extracellular to periplasm, no gene assigned.
- Tolfenamic Acid 2A [cytosol] → Tolfenamic Acid 2A [periplasm]. beta-glucuronidase reaction product export Tolfenamic Acid 2A, periplasmatic, no gene assigned.
- Tolfenamic Acid 2A [extracellular space] ⇌ Tolfenamic Acid 2A [periplasm]. Tolfenamic Acid 2A diffusion extracellular to periplasm, no gene assigned.
- Tolfenamic Acid 2 [cytosol] → Tolfenamic Acid 2 [periplasm]. beta-glucuronidase reaction product export Tolfenamic Acid 2, periplasmatic, no gene assigned.
- Tolfenamic Acid 2 [extracellular space] ⇌ Tolfenamic Acid 2 [periplasm]. Tolfenamic Acid 2 diffusion extracellular to periplasm, no gene assigned.
- Tolfenamic Acid 3 [cytosol] → Tolfenamic Acid 3 [periplasm]. beta-glucuronidase reaction product export Tolfenamic Acid 3, periplasmatic, no gene assigned.
- Tolfenamic Acid 3 [extracellular space] ⇌ Tolfenamic Acid 3 [periplasm]. Tolfenamic Acid 3 diffusion extracellular to periplasm, no gene assigned.
- Tolfenamic Acid 4 [cytosol] → Tolfenamic Acid 4 [periplasm]. beta-glucuronidase reaction product export Tolfenamic Acid 4, periplasmatic, no gene assigned.
- Tolfenamic Acid 4 [extracellular space] ⇌ Tolfenamic Acid 4 [periplasm]. Tolfenamic Acid 4 diffusion extracellular to periplasm, no gene assigned.
- N-(2-Hydroxymethyl-3-Chlorophenyl)-Anthranilic Acid [extracellular space] ⇌ N-(2-Hydroxymethyl-3-Chlorophenyl)-Anthranilic Acid [periplasm]. N-(2-Hydroxymethyl-3-Chlorophenyl)-Anthranilic Acid  diffusion extracellular to periplasm, no gene assigned.
- proton [periplasm] + N-(2-Hydroxymethyl-3-Chlorophenyl)-Anthranilic Acid [periplasm] → proton [cytosol] + N-(2-Hydroxymethyl-3-Chlorophenyl)-Anthranilic Acid [cytosol]. Glucuronate transport in via proton symport N-(2-Hydroxymethyl-3-Chlorophenyl)-Anthranilic Acid, periplasmatic, no gene assigned.
- N-(2-Hydroxymethyl-3-Chloro-4-Hydroxyphenyl)-Anthranilic Acid [extracellular space] ⇌ N-(2-Hydroxymethyl-3-Chloro-4-Hydroxyphenyl)-Anthranilic Acid [periplasm]. N-(2-Hydroxymethyl-3-Chloro-4-Hydroxyphenyl)-Anthranilic Acid  diffusion extracellular to periplasm, no gene assigned.
- proton [periplasm] + N-(2-Hydroxymethyl-3-Chloro-4-Hydroxyphenyl)-Anthranilic Acid [periplasm] → proton [cytosol] + N-(2-Hydroxymethyl-3-Chloro-4-Hydroxyphenyl)-Anthranilic Acid [cytosol]. Glucuronate transport in via proton symport N-(2-Hydroxymethyl-3-Chloro-4-Hydroxyphenyl)-Anthranilic Acid, periplasmatic, no gene assigned.
- N-(2-Formyl-3-Chlorophenyl) Anthranilic Acid [extracellular space] ⇌ N-(2-Formyl-3-Chlorophenyl) Anthranilic Acid [periplasm]. N-(2-Formyl-3-Chlorophenyl) Anthranilic Acid  diffusion extracellular to periplasm, no gene assigned.
- proton [periplasm] + N-(2-Formyl-3-Chlorophenyl) Anthranilic Acid [periplasm] → proton [cytosol] + N-(2-Formyl-3-Chlorophenyl) Anthranilic Acid [cytosol]. Glucuronate transport in via proton symport N-(2-Formyl-3-Chlorophenyl) Anthranilic Acid, periplasmatic, no gene assigned.
- Tolfenamic Acid M4A [extracellular space] ⇌ Tolfenamic Acid M4A [periplasm]. Tolfenamic Acid M4A diffusion extracellular to periplasm, no gene assigned.
- proton [periplasm] + Tolfenamic Acid M4A [periplasm] → proton [cytosol] + Tolfenamic Acid M4A [cytosol]. Glucuronate transport in via proton symport Tolfenamic Acid M4A, periplasmatic, no gene assigned.
- N-(2-Methyl-3- Chloro-4-Hydroxyphenyl)-Anthranilic Acid [extracellular space] ⇌ N-(2-Methyl-3- Chloro-4-Hydroxyphenyl)-Anthranilic Acid [periplasm]. N-(2-Methyl-3- Chloro-4-Hydroxyphenyl)-Anthranilic Acid  diffusion extracellular to periplasm, no gene assigned.
- proton [periplasm] + N-(2-Methyl-3- Chloro-4-Hydroxyphenyl)-Anthranilic Acid [periplasm] → proton [cytosol] + N-(2-Methyl-3- Chloro-4-Hydroxyphenyl)-Anthranilic Acid [cytosol]. Glucuronate transport in via proton symport N-(2-Methyl-3- Chloro-4-Hydroxyphenyl)-Anthranilic Acid, periplasmatic, no gene assigned.
- Tolfenamic Acid M5A [extracellular space] ⇌ Tolfenamic Acid M5A [periplasm]. Tolfenamic Acid M5A diffusion extracellular to periplasm, no gene assigned.
- proton [periplasm] + Tolfenamic Acid M5A [periplasm] → proton [cytosol] + Tolfenamic Acid M5A [cytosol]. Glucuronate transport in via proton symport Tolfenamic Acid M5A, periplasmatic, no gene assigned.
- Tolfenamic Acid M5B [extracellular space] ⇌ Tolfenamic Acid M5B [periplasm]. Tolfenamic Acid M5B diffusion extracellular to periplasm, no gene assigned.
- proton [periplasm] + Tolfenamic Acid M5B [periplasm] → proton [cytosol] + Tolfenamic Acid M5B [cytosol]. Glucuronate transport in via proton symport Tolfenamic Acid M5B, periplasmatic, no gene assigned.
- N-(2-Methyl-3-Chloro-5-Hydroxyphenyl)-Anthranilic Acid [extracellular space] ⇌ N-(2-Methyl-3-Chloro-5-Hydroxyphenyl)-Anthranilic Acid [periplasm]. N-(2-Methyl-3-Chloro-5-Hydroxyphenyl)-Anthranilic Acid  diffusion extracellular to periplasm, no gene assigned.
- proton [periplasm] + N-(2-Methyl-3-Chloro-5-Hydroxyphenyl)-Anthranilic Acid [periplasm] → proton [cytosol] + N-(2-Methyl-3-Chloro-5-Hydroxyphenyl)-Anthranilic Acid [cytosol]. Glucuronate transport in via proton symport N-(2-Methyl-3-Chloro-5-Hydroxyphenyl)-Anthranilic Acid, periplasmatic, no gene assigned.
- N-(2-Methyl-3-Chloro-5-Hydroxyphenyl)-Anthranilic Acid [cytosol] → N-(2-Methyl-3-Chloro-5-Hydroxyphenyl)-Anthranilic Acid [periplasm]. beta-glucuronidase reaction product export N-(2-Methyl-3-Chloro-5-Hydroxyphenyl)-Anthranilic Acid, periplasmatic, no gene assigned.
- N-(2-Carboxy-3-Chlorophenyl)-Anthranilic Acid [extracellular space] ⇌ N-(2-Carboxy-3-Chlorophenyl)-Anthranilic Acid [periplasm]. N-(2-Carboxy-3-Chlorophenyl)-Anthranilic Acid  diffusion extracellular to periplasm, no gene assigned.
- proton [periplasm] + N-(2-Carboxy-3-Chlorophenyl)-Anthranilic Acid [periplasm] → proton [cytosol] + N-(2-Carboxy-3-Chlorophenyl)-Anthranilic Acid [cytosol]. Glucuronate transport in via proton symport N-(2-Carboxy-3-Chlorophenyl)-Anthranilic Acid, periplasmatic, no gene assigned.
- N-(2-Methyl-3-Chloro-4-Metoxyphenyl)-Anthranilic Acid [extracellular space] ⇌ N-(2-Methyl-3-Chloro-4-Metoxyphenyl)-Anthranilic Acid [periplasm]. N-(2-Methyl-3-Chloro-4-Metoxyphenyl)-Anthranilic Acid  diffusion extracellular to periplasm, no gene assigned.
- proton [periplasm] + N-(2-Methyl-3-Chloro-4-Metoxyphenyl)-Anthranilic Acid [periplasm] → proton [cytosol] + N-(2-Methyl-3-Chloro-4-Metoxyphenyl)-Anthranilic Acid [cytosol]. Glucuronate transport in via proton symport N-(2-Methyl-3-Chloro-4-Metoxyphenyl)-Anthranilic Acid, periplasmatic, no gene assigned.
- Tolfenamic Acid [cytosol] → Tolfenamic Acid [periplasm]. beta-glucuronidase reaction product export Tolfenamic Acid, periplasmatic, no gene assigned.
- Tolfenamic Acid [extracellular space] ⇌ Tolfenamic Acid [periplasm]. Tolfenamic Acid diffusion extracellular to periplasm, no gene assigned.
- Telmisartan Glucuronide [extracellular space] ⇌ Telmisartan Glucuronide [periplasm]. Telmisartan Glucuronide diffusion extracellular to periplasm, no gene assigned.
- proton [periplasm] + Telmisartan Glucuronide [periplasm] → proton [cytosol] + Telmisartan Glucuronide [cytosol]. Glucuronate transport in via proton symport Telmisartan Glucuronide, periplasmatic, no gene assigned.
- Telmisartan [cytosol] → Telmisartan [periplasm]. beta-glucuronidase reaction product export Telmisartan, periplasmatic, no gene assigned.
- Telmisartan [extracellular space] ⇌ Telmisartan [periplasm]. Telmisartan diffusion extracellular to periplasm, no gene assigned.
- thiomethyl-conjugate-acetaminophen [cytosol] → thiomethyl-conjugate-acetaminophen [periplasm]. beta-glucuronidase reaction product export thiomethyl-conjugate-acetaminophen, periplasmatic, no gene assigned.
- thiomethyl-conjugate-acetaminophen [extracellular space] ⇌ thiomethyl-conjugate-acetaminophen [periplasm]. thiomethyl-conjugate-acetaminophen diffusion extracellular to periplasm, no gene assigned.
- Trimethylamine N-oxide [extracellular space] ⇌ Trimethylamine N-oxide [periplasm]. Trimethylamine N-oxide diffusion extracellular to periplasm, no gene assigned.
- trimethylamine [extracellular space] ⇌ trimethylamine [periplasm]. trimethylamine diffusion extracellular to periplasm, no gene assigned.
- Tolcapone N-Acetyl Amino Glucuronide [extracellular space] ⇌ Tolcapone N-Acetyl Amino Glucuronide [periplasm]. Tolcapone N-Acetyl Amino Glucuronide diffusion extracellular to periplasm, no gene assigned.
- proton [periplasm] + Tolcapone N-Acetyl Amino Glucuronide [periplasm] → proton [cytosol] + Tolcapone N-Acetyl Amino Glucuronide [cytosol]. Glucuronate transport in via proton symport Tolcapone N-Acetyl Amino Glucuronide, periplasmatic, no gene assigned.
- Tolcapone N-Acetyl Amino Metabolite [cytosol] → Tolcapone N-Acetyl Amino Metabolite [periplasm]. beta-glucuronidase reaction product export Tolcapone N-Acetyl Amino Metabolite, periplasmatic, no gene assigned.
- Tolcapone N-Acetyl Amino Metabolite [extracellular space] ⇌ Tolcapone N-Acetyl Amino Metabolite [periplasm]. Tolcapone N-Acetyl Amino Metabolite diffusion extracellular to periplasm, no gene assigned.
- Tolcapone Amine Glucuronide [extracellular space] ⇌ Tolcapone Amine Glucuronide [periplasm]. Tolcapone Amine Glucuronide diffusion extracellular to periplasm, no gene assigned.
- proton [periplasm] + Tolcapone Amine Glucuronide [periplasm] → proton [cytosol] + Tolcapone Amine Glucuronide [cytosol]. Glucuronate transport in via proton symport Tolcapone Amine Glucuronide, periplasmatic, no gene assigned.
- Tolcapone Amine Derivative [cytosol] → Tolcapone Amine Derivative [periplasm]. beta-glucuronidase reaction product export Tolcapone Amine Derivative, periplasmatic, no gene assigned.
- Tolcapone Amine Derivative [extracellular space] ⇌ Tolcapone Amine Derivative [periplasm]. Tolcapone Amine Derivative diffusion extracellular to periplasm, no gene assigned.
- Tolcapone 3-Beta-D-Glucuronide [extracellular space] ⇌ Tolcapone 3-Beta-D-Glucuronide [periplasm]. Tolcapone 3-Beta-D-Glucuronide diffusion extracellular to periplasm, no gene assigned.
- proton [periplasm] + Tolcapone 3-Beta-D-Glucuronide [periplasm] → proton [cytosol] + Tolcapone 3-Beta-D-Glucuronide [cytosol]. Glucuronate transport in via proton symport Tolcapone 3-Beta-D-Glucuronide, periplasmatic, no gene assigned.
- Tolcapone [cytosol] → Tolcapone [periplasm]. beta-glucuronidase reaction product export Tolcapone?Ñ?è, periplasmatic, no gene assigned.
- Tolcapone [extracellular space] ⇌ Tolcapone [periplasm]. Tolcapone?Ñ?è diffusion extracellular to periplasm, no gene assigned.
- Tempol Hydroxylamine [cytosol] → Tempol Hydroxylamine [periplasm]. beta-glucuronidase reaction product export Tempol Hydroxylamine, periplasmatic, no gene assigned.
- Tempol Hydroxylamine [extracellular space] ⇌ Tempol Hydroxylamine [periplasm]. Tempol Hydroxylamine diffusion extracellular to periplasm, no gene assigned.
- Tempol 1-O-Glucuronide And 4-O-Glucoside [extracellular space] ⇌ Tempol 1-O-Glucuronide And 4-O-Glucoside [periplasm]. Tempol 1-O-Glucuronide And 4-O-Glucoside diffusion extracellular to periplasm, no gene assigned.
- proton [periplasm] + Tempol 1-O-Glucuronide And 4-O-Glucoside [periplasm] → proton [cytosol] + Tempol 1-O-Glucuronide And 4-O-Glucoside [cytosol]. Glucuronate transport in via proton symport Tempol 1-O-Glucuronide And 4-O-Glucoside, periplasmatic, no gene assigned.
- Tempol 4-O-Glucuronide [extracellular space] ⇌ Tempol 4-O-Glucuronide [periplasm]. Tempol 4-O-Glucuronide diffusion extracellular to periplasm, no gene assigned.
- proton [periplasm] + Tempol 4-O-Glucuronide [periplasm] → proton [cytosol] + Tempol 4-O-Glucuronide [cytosol]. Glucuronate transport in via proton symport Tempol 4-O-Glucuronide, periplasmatic, no gene assigned.
- Tempol 4-O-Glucoside [cytosol] → Tempol 4-O-Glucoside [periplasm]. beta-glucuronidase reaction product export Tempol 4-O-Glucoside, periplasmatic, no gene assigned.
- Tempol 4-O-Glucoside [extracellular space] ⇌ Tempol 4-O-Glucoside [periplasm]. Tempol 4-O-Glucoside diffusion extracellular to periplasm, no gene assigned.
- Trehalose [extracellular space] ⇌ Trehalose [periplasm]. Trehalose diffusion extracellular to periplasm, no gene assigned.
- Phosphoenolpyruvate [cytosol] + Trehalose [periplasm] → Pyruvate [cytosol] + alpha,alpha-Trehalose 6-phosphate [cytosol]. trehalose transport via PEP:Pyr PTS, periplasmatic (EC 2.7.1.69), no gene assigned.
- L-tryptophan [extracellular space] ⇌ L-tryptophan [periplasm]. L-tryptophan diffusion extracellular to periplasm, no gene assigned.
- proton [periplasm] + L-tryptophan [periplasm] ⇌ proton [cytosol] + L-tryptophan [cytosol]. L-tryptophan reversible transport via proton symport, periplasmatic, no gene assigned.
- thiomethyl-sulphoxide-acetaminophen-glucuronide [extracellular space] ⇌ thiomethyl-sulphoxide-acetaminophen-glucuronide [periplasm]. thiomethyl-sulphoxide-acetaminophen-glucuronide diffusion extracellular to periplasm, no gene assigned.
- proton [periplasm] + thiomethyl-sulphoxide-acetaminophen-glucuronide [periplasm] → proton [cytosol] + thiomethyl-sulphoxide-acetaminophen-glucuronide [cytosol]. Glucuronate transport in via proton symport thiomethyl-sulphoxide-acetaminophen-glucuronide, periplasmatic, no gene assigned.
- thiosulfate(2-) [extracellular space] ⇌ thiosulfate(2-) [periplasm]. thiosulfate(2-) diffusion extracellular to periplasm, no gene assigned.
- ATP [cytosol] + Water [cytosol] + thiosulfate(2-) [periplasm] → ADP [cytosol] + proton [cytosol] + hydrogenphosphate [cytosol] + thiosulfate(2-) [cytosol]. thiosulfate transport via ABC system, periplasmatic (EC 3.6.3.25), no gene assigned.
- tetradecanoate (n-C14:0) [extracellular space] ⇌ tetradecanoate (n-C14:0) [periplasm]. tetradecanoate (n-C14:0) diffusion extracellular to periplasm, no gene assigned.
- proton [periplasm] + tetradecanoate (n-C14:0) [periplasm] → proton [cytosol] + tetradecanoate (n-C14:0) [cytosol]. Tetradecanoate transport via proton symport, periplasmatic, no gene assigned.
- L-tyrosine [extracellular space] ⇌ L-tyrosine [periplasm]. L-tyrosine diffusion extracellular to periplasm, no gene assigned.
- proton [periplasm] + L-tyrosine [periplasm] ⇌ proton [cytosol] + L-tyrosine [cytosol]. L-tyrosine reversible transport via proton symport, periplasmatic, no gene assigned.
- uracil [extracellular space] ⇌ uracil [periplasm]. uracil diffusion extracellular to periplasm, no gene assigned.
- proton [periplasm] + uracil [periplasm] → proton [cytosol] + uracil [cytosol]. uracil transport in via proton symport, periplasmatic, no gene assigned.
- Urea [extracellular space] ⇌ Urea [periplasm]. Urea diffusion extracellular to periplasm, no gene assigned.
- Urea [periplasm] ⇌ Urea [cytosol]. Urea Transport via Facilitate Diffusion, periplasmatic, no gene assigned.
- Uridine [extracellular space] ⇌ Uridine [periplasm]. Uridine diffusion extracellular to periplasm, no gene assigned.
- proton [periplasm] + Uridine [periplasm] ⇌ proton [cytosol] + Uridine [cytosol]. Uridine Transport in via Proton Symport Reversible, periplasmatic, no gene assigned.
- Sodium [periplasm] + Uridine [periplasm] → Sodium [cytosol] + Uridine [cytosol]. Uridine Transport in via Sodium Symport, periplasmatic, no gene assigned.
- L-valine [extracellular space] ⇌ L-valine [periplasm]. L-valine diffusion extracellular to periplasm, no gene assigned.
- ATP [cytosol] + Water [cytosol] + L-valine [periplasm] → ADP [cytosol] + proton [cytosol] + hydrogenphosphate [cytosol] + L-valine [cytosol]. L-valine transport via ABC system, periplasmatic, no gene assigned.
- proton [periplasm] + L-valine [periplasm] ⇌ proton [cytosol] + L-valine [cytosol]. L-valine reversible transport via proton symport, periplasmatic, no gene assigned.
- Xanthine [extracellular space] ⇌ Xanthine [periplasm]. Xanthine diffusion extracellular to periplasm, no gene assigned.
- proton [periplasm] + Xanthine [periplasm] → proton [cytosol] + Xanthine [cytosol]. xanthine transport in via proton symport, periplasmatic, no gene assigned.
- aldehydo-D-xylose [extracellular space] ⇌ aldehydo-D-xylose [periplasm]. aldehydo-D-xylose diffusion extracellular to periplasm, no gene assigned.
- ATP [cytosol] + Water [cytosol] + aldehydo-D-xylose [periplasm] → ADP [cytosol] + proton [cytosol] + hydrogenphosphate [cytosol] + aldehydo-D-xylose [cytosol]. D-xylose transport via ABC system, periplasmatic, no gene assigned.
- aldehydo-D-xylose [periplasm] ⇌ aldehydo-D-xylose [cytosol]. D-Xylose Reversible Transport, periplasmatic, no gene assigned.
- Zinc [extracellular space] ⇌ Zinc [periplasm]. Zinc diffusion extracellular to periplasm, no gene assigned.
- ATP [cytosol] + Water [cytosol] + Zinc [periplasm] → ADP [cytosol] + proton [cytosol] + hydrogenphosphate [cytosol] + Zinc [cytosol]. zinc transport via ABC system, periplasmatic (EC 3.6.3.5), no gene assigned.